One subsystem of P3_B4 (Mvgnu/glyclact), a genome-scale metabolic model of an organism or community that the file does not name: 194 reactions and 214 genes (part 2 of 2).
The model file names no subsystems; reactions are grouped by the subsystem or pathway that their identifiers have in BiGG, VMH, KEGG or MetaCyc, so a group may be only a fragment of its pathway.

95. Lactose transport via ABC system (import)
   ATP [cytosol] + H2O [cytosol] + Lactose [extracellular space] -> ADP [cytosol] + H+ [cytosol] + Lactose [cytosol] + Phosphate [cytosol]

96. Cysteate transport via ABC system
   L-Cysteate [extracellular space] + ATP [cytosol] + H2O [cytosol] -> L-Cysteate [cytosol] + ADP [cytosol] + H+ [cytosol] + Phosphate [cytosol]
   Genes: IMMFLOJA_03137 and IMMFLOJA_03138 and IMMFLOJA_03139

97. L-leucine transport via ABC system
   ATP [cytosol] + H2O [cytosol] + L-Leucine [extracellular space] -> ADP [cytosol] + H+ [cytosol] + L-Leucine [cytosol] + Phosphate [cytosol]
   Genes: IMMFLOJA_01486 or IMMFLOJA_03739 or IMMFLOJA_03896 or (IMMFLOJA_00711 and IMMFLOJA_00712 and IMMFLOJA_00713)

98. L leucine reversible transport via proton symport
   H+ [extracellular space] + L-Leucine [extracellular space] -> H+ [cytosol] + L-Leucine [cytosol]
   Genes: IMMFLOJA_01873 or IMMFLOJA_06141 or (IMMFLOJA_06140 and IMMFLOJA_06142)

99. Lipoate transport via proton symport
   H+ [extracellular space] + Lipoate [extracellular space] -> H+ [cytosol] + Lipoate [cytosol]
   Genes: IMMFLOJA_03497

100. Tripeptide transport
   ATP [cytosol] + H2O [cytosol] + Lysine-glutamine-glycine tripeptide [extracellular space] -> ADP [cytosol] + H+ [cytosol] + Lysine-glutamine-glycine tripeptide [cytosol] + Phosphate [cytosol]
   Genes: IMMFLOJA_05835

101. L lysine transport out via proton antiport reversible
   H+ [extracellular space] + L-Lysine [cytosol] -> H+ [cytosol] + L-Lysine [extracellular space]
   Genes: IMMFLOJA_00761 or IMMFLOJA_02286 or IMMFLOJA_04531

102. Maltohexaose transport via ABC system
   ATP [cytosol] + H2O [cytosol] + Maltohexaose [extracellular space] -> ADP [cytosol] + H+ [cytosol] + Maltohexaose [cytosol] + Phosphate [cytosol]
   Genes: IMMFLOJA_02615 and IMMFLOJA_02620

103. Maltotriose transport via ABC system, EC 3.6.3
   ATP [cytosol] + H2O [cytosol] + Maltotriose [extracellular space] -> ADP [cytosol] + H+ [cytosol] + Maltotriose [cytosol] + Phosphate [cytosol]
   Genes: IMMFLOJA_02615 and IMMFLOJA_02620

104. Maltose transport via ABC system, EC 3.6.3.19
   ATP [cytosol] + H2O [cytosol] + Maltose [extracellular space] -> ADP [cytosol] + H+ [cytosol] + Maltose [cytosol] + Phosphate [cytosol]
   Genes: IMMFLOJA_02615 or IMMFLOJA_02620 or (IMMFLOJA_02792 and IMMFLOJA_02793) or (IMMFLOJA_02615 and IMMFLOJA_02616 and IMMFLOJA_02617)

105. Maltose transport via PEP:Pyr PTS
   Maltose [extracellular space] + Phosphoenolpyruvate [cytosol] -> Maltose 6'-phosphate [cytosol] + Pyruvate [cytosol]
   Genes: IMMFLOJA_03883 or (IMMFLOJA_01377 and IMMFLOJA_01378)

106. L malate reversible transport via proton symport
   H+ [extracellular space] + L-Malate [extracellular space] -> H+ [cytosol] + L-Malate [cytosol]
   Genes: IMMFLOJA_01234

107. Namalate symporter
   L-Malate [extracellular space] + Sodium [extracellular space] -> L-Malate [cytosol] + Sodium [cytosol]
   Genes: IMMFLOJA_02804

108. MAN1P transport inout via proton symport
   H+ [extracellular space] + D-Mannose 1-phosphate [extracellular space] <-> H+ [cytosol] + D-Mannose 1-phosphate [cytosol]

109. D-mannose transport via PEP:Pyr PTS
   D-Mannose [extracellular space] + Phosphoenolpyruvate [cytosol] -> D-Mannose 6-phosphate [cytosol] + Pyruvate [cytosol]
   Genes: IMMFLOJA_03774 or (IMMFLOJA_01377 and IMMFLOJA_01378)

110. L-Methionine S-oxide transport via ABC system
   ATP [cytosol] + H2O [cytosol] + L-Methionine Sulfoxide [extracellular space] -> ADP [cytosol] + H+ [cytosol] + L-Methionine Sulfoxide [cytosol] + Phosphate [cytosol]
   Genes: IMMFLOJA_05299 or IMMFLOJA_05402

111. L-Methionine R-oxide transport via ABC system
   ATP [cytosol] + H2O [cytosol] + L-methionine-R-sulfoxide [extracellular space] -> ADP [cytosol] + H+ [cytosol] + L-methionine-R-sulfoxide [cytosol] + Phosphate [cytosol]
   Genes: IMMFLOJA_05299 or IMMFLOJA_05402

112. L methionine R oxide transport via ABC system
   ATP [cytosol] + H2O [cytosol] + L methionine R oxide [extracellular space] -> ADP [cytosol] + H+ [cytosol] + L methionine R oxide [cytosol] + Phosphate [cytosol]
   Genes: IMMFLOJA_05708 or (IMMFLOJA_05296 and IMMFLOJA_05297 and IMMFLOJA_05299)

113. L methionine S oxide transport via ABC system
   ATP [cytosol] + H2O [cytosol] + L Methionine S oxide [extracellular space] -> ADP [cytosol] + H+ [cytosol] + L Methionine S oxide [cytosol] + Phosphate [cytosol]
   Genes: IMMFLOJA_05708 or (IMMFLOJA_05296 and IMMFLOJA_05297 and IMMFLOJA_05299)

114. L-methionine transport via ABC system
   ATP [cytosol] + H2O [cytosol] + L-Methionine [extracellular space] -> ADP [cytosol] + H+ [cytosol] + L-Methionine [cytosol] + Phosphate [cytosol]
   Genes: IMMFLOJA_01486 or IMMFLOJA_01859 or IMMFLOJA_03739 or IMMFLOJA_03896 or IMMFLOJA_05085 or IMMFLOJA_05708 or (IMMFLOJA_05299 and IMMFLOJA_05400) or (IMMFLOJA_05400 and IMMFLOJA_05402) or (IMMFLOJA_05085 and IMMFLOJA_05299 and IMMFLOJA_05400) or (IMMFLOJA_05085 and IMMFLOJA_05400 and IMMFLOJA_05402) or (IMMFLOJA_05296 and IMMFLOJA_05297 and IMMFLOJA_05299)

115. Magnesium transport in/out via permease (no H+)
   Magnesium [cytosol] <-> Magnesium [extracellular space]
   Genes: IMMFLOJA_00809 or IMMFLOJA_01416 or IMMFLOJA_01743 or IMMFLOJA_04579 or IMMFLOJA_04656 or IMMFLOJA_05754

116. Mannitol transport via PEP:Pyr PTS
   D-Mannitol [extracellular space] + Phosphoenolpyruvate [cytosol] -> D-Mannitol 1-phosphate [cytosol] + Pyruvate [cytosol]
   Genes: IMMFLOJA_03774 or IMMFLOJA_04448 or (IMMFLOJA_01377 and IMMFLOJA_01378)

117. Manganese transport via ABC system, EC 3.6.3.35
   ATP [cytosol] + H2O [cytosol] + Manganese [extracellular space] -> ADP [cytosol] + H+ [cytosol] + Manganese [cytosol] + Phosphate [cytosol]
   Genes: IMMFLOJA_00830 or IMMFLOJA_03760 or (IMMFLOJA_00828 and IMMFLOJA_00829)

118. Manganese transport in via proton symport
   H+ [extracellular space] + Manganese [extracellular space] -> H+ [cytosol] + Manganese [cytosol]
   Genes: IMMFLOJA_00662

119. Methanesulfonate transport via ABC system
   ATP [cytosol] + H2O [cytosol] + Methanesulfonate [extracellular space] -> ADP [cytosol] + H+ [cytosol] + Methanesulfonate [cytosol] + Phosphate [cytosol]
   Genes: IMMFLOJA_03137 and IMMFLOJA_03138 and IMMFLOJA_03139

120. Potassium/sodium symport system (periplasm)
   Potassium [periplasm] + Sodium [periplasm] -> Potassium [cytosol] + Sodium [cytosol]
   Genes: IMMFLOJA_05921

121. Sodium proton antiporter (H:NA is 2)
   2 H+ [extracellular space] + Sodium [cytosol] -> 2 H+ [cytosol] + Sodium [extracellular space]
   Genes: IMMFLOJA_00410

122. Nickel transport via ABC system, EC 3.6.3.24
   ATP [cytosol] + H2O [cytosol] + Nickel [extracellular space] -> ADP [cytosol] + H+ [cytosol] + Nickel [cytosol] + Phosphate [cytosol]
   Genes: IMMFLOJA_05035 or IMMFLOJA_05400 or (IMMFLOJA_04437 and IMMFLOJA_05035)

123. Ornithine transport in via proton symport
   H+ [extracellular space] + L Ornithine [extracellular space] -> H+ [cytosol] + L Ornithine [cytosol]
   Genes: IMMFLOJA_04398

124. PACt2r
   H+ [extracellular space] + Phenylacetic acid [extracellular space] -> H+ [cytosol] + Phenylacetic acid [cytosol]

125. L phenylalanine reversible transport via proton symport
   H+ [extracellular space] + L-Phenylalanine [extracellular space] -> H+ [cytosol] + L-Phenylalanine [cytosol]
   Genes: IMMFLOJA_00762

126. Phosphate transport via ABC system, EC 3.6.3.27
   ATP [cytosol] + H2O [cytosol] + Phosphate [extracellular space] -> ADP [cytosol] + H+ [cytosol] + 2 Phosphate [cytosol]
   Genes: IMMFLOJA_05708 or (IMMFLOJA_02948 and IMMFLOJA_02949 and IMMFLOJA_02950) or (IMMFLOJA_01601 and IMMFLOJA_01602 and IMMFLOJA_01603 and IMMFLOJA_01604) or (IMMFLOJA_02948 and IMMFLOJA_02949 and IMMFLOJA_02950 and IMMFLOJA_05708)

127. Diphosphate transport in via ABC system
   ATP [cytosol] + H2O [cytosol] + Diphosphate [extracellular space] -> ADP [cytosol] + H+ [cytosol] + Phosphate [cytosol] + Diphosphate [cytosol]
   Genes: IMMFLOJA_02948 and IMMFLOJA_02949 and IMMFLOJA_02950 and IMMFLOJA_05708

128. Tripeptide Opp3 transport
   ATP [cytosol] + H2O [cytosol] + Proline-histidine-glutamine tripeptide [extracellular space] -> ADP [cytosol] + H+ [cytosol] + Phosphate [cytosol] + Proline-histidine-glutamine tripeptide [cytosol]
   Genes: IMMFLOJA_03594 and IMMFLOJA_03595 and IMMFLOJA_03596 and IMMFLOJA_03597 and IMMFLOJA_05566

129. L-proline transport via ABC system
   ATP [cytosol] + H2O [cytosol] + L-Proline [extracellular space] -> ADP [cytosol] + H+ [cytosol] + Phosphate [cytosol] + L-Proline [cytosol]
   Genes: IMMFLOJA_01486 or IMMFLOJA_02649 or IMMFLOJA_03739 or IMMFLOJA_03896 or IMMFLOJA_06001 or (IMMFLOJA_02222 and IMMFLOJA_02223)

130. Putrescine transport via ABC system, EC 3.6.3.31
   ATP [cytosol] + H2O [cytosol] + Putrescine [extracellular space] -> ADP [cytosol] + H+ [cytosol] + Phosphate [cytosol] + Putrescine [cytosol]
   Genes: IMMFLOJA_00070 or IMMFLOJA_00594 or (IMMFLOJA_00070 and IMMFLOJA_00072) or (IMMFLOJA_00073 and IMMFLOJA_00482) or (IMMFLOJA_00073 and IMMFLOJA_02649) or (IMMFLOJA_00070 and IMMFLOJA_00072 and IMMFLOJA_00073) or (IMMFLOJA_00070 and IMMFLOJA_00071 and IMMFLOJA_00072 and IMMFLOJA_00073)

131. Riboflavin transport in via proton symport
   H+ [extracellular space] + Riboflavin C17H20N4O6 [extracellular space] -> H+ [cytosol] + Riboflavin C17H20N4O6 [cytosol]
   Genes: IMMFLOJA_00272 and IMMFLOJA_05162 and IMMFLOJA_05163 and IMMFLOJA_05164

132. L-rhamnose transport (ATP-dependent)
   ATP [cytosol] + H2O [cytosol] + L-Rhamnose [extracellular space] -> ADP [cytosol] + H+ [cytosol] + Phosphate [cytosol] + L-Rhamnose [cytosol]
   Genes: IMMFLOJA_04436 and IMMFLOJA_05031 and IMMFLOJA_05032

133. Salicin transport via PEP:Pyr PTS
   Phosphoenolpyruvate [cytosol] + Salicin [extracellular space] -> Pyruvate [cytosol] + Salicin 6-phosphate [cytosol]
   Genes: IMMFLOJA_01377 and IMMFLOJA_01378

134. Tripeptide transport
   ATP [cytosol] + H2O [cytosol] + Serine-glutamine-glycine tripeptide [extracellular space] -> ADP [cytosol] + H+ [cytosol] + Phosphate [cytosol] + Serine-glutamine-glycine tripeptide [cytosol]
   Genes: IMMFLOJA_05835 or (IMMFLOJA_03594 and IMMFLOJA_03595 and IMMFLOJA_03596 and IMMFLOJA_03597 and IMMFLOJA_05566)

135. L serine reversible transport via proton symport
   H+ [extracellular space] + L-Serine [extracellular space] -> H+ [cytosol] + L-Serine [cytosol]
   Genes: IMMFLOJA_01077

136. SKMt2
   H+ [extracellular space] + Shikimate [extracellular space] -> H+ [cytosol] + Shikimate [cytosol]

137. Siderophore Mediated Iron Acquisition: Staphyloferrin A transport via ABC
   ATP [cytosol] + H2O [cytosol] + Iron bound extracellular staphyloferrin B [extracellular space] -> ADP [cytosol] + Fe2+ [cytosol] + H+ [cytosol] + Phosphate [cytosol] + Staphyloferrin B [cytosol]
   Genes: IMMFLOJA_04983

138. STFRNBt
   Staphyloferrin B [cytosol] -> Staphyloferrin B [extracellular space]
   Genes: IMMFLOJA_00649 and IMMFLOJA_02690

139. Siderophore Mediated Iron Acquisition: Staphyloferrin B transport via ABC
   ATP [cytosol] + H2O [cytosol] + Iron bound extracellular staphyloferrin A [extracellular space] -> ADP [cytosol] + Fe2+ [cytosol] + H+ [cytosol] + Phosphate [cytosol] + Staphyloferrin A [cytosol]
   Genes: IMMFLOJA_01698 and IMMFLOJA_04983

140. Siderophore Mediated Iron Acquisition: Staphyloferrin A export
   ATP [cytosol] + H2O [cytosol] + Staphyloferrin A [cytosol] -> ADP [cytosol] + H+ [cytosol] + Phosphate [cytosol] + Staphyloferrin A [extracellular space]
   Genes: IMMFLOJA_04983

141. STFRNAt
   Staphyloferrin A [cytosol] -> Staphyloferrin A [extracellular space]
   Genes: IMMFLOJA_04753

142. Sulfate transport in via proton symport
   H+ [extracellular space] + Sulfate [extracellular space] -> H+ [cytosol] + Sulfate [cytosol]
   Genes: IMMFLOJA_02888 or IMMFLOJA_04428

143. Spermidine transport via ABC system, EC 3.6.3.31
   ATP [cytosol] + H2O [cytosol] + Spermidine [extracellular space] -> ADP [cytosol] + H+ [cytosol] + Phosphate [cytosol] + Spermidine [cytosol]
   Genes: IMMFLOJA_00070 or IMMFLOJA_00072 or (IMMFLOJA_00070 and IMMFLOJA_00072) or (IMMFLOJA_00073 and IMMFLOJA_00482) or (IMMFLOJA_00073 and IMMFLOJA_02649) or (IMMFLOJA_00070 and IMMFLOJA_00071 and IMMFLOJA_00072 and IMMFLOJA_00073)

144. Sucrose ABC transporter (periplasm)
   ATP [cytosol] + H2O [cytosol] + Sucrose [periplasm] -> ADP [cytosol] + H+ [cytosol] + Phosphate [cytosol] + Sucrose [cytosol]
   Genes: IMMFLOJA_02792

145. Sucrose transport via PEP:Pyr PTS
   Phosphoenolpyruvate [cytosol] + Sucrose [extracellular space] -> Pyruvate [cytosol] + Sucrose 6-phosphate [cytosol]
   Genes: IMMFLOJA_02856 or IMMFLOJA_03774 or (IMMFLOJA_01377 and IMMFLOJA_01378) or (IMMFLOJA_01377 and IMMFLOJA_01378 and IMMFLOJA_04415)

146. Sulfoacetate transport via ABC system
   ATP [cytosol] + H2O [cytosol] + Sulfoacetate [extracellular space] -> ADP [cytosol] + H+ [cytosol] + Phosphate [cytosol] + Sulfoacetate [cytosol]
   Genes: IMMFLOJA_03137 and IMMFLOJA_03138 and IMMFLOJA_03139

147. Sulfate transport via ABC system, EC 3.6.3.25
   ATP [cytosol] + H2O [cytosol] + Sulfate [extracellular space] -> ADP [cytosol] + H+ [cytosol] + Phosphate [cytosol] + Sulfate [cytosol]
   Genes: IMMFLOJA_00482 or IMMFLOJA_05037 or IMMFLOJA_05708

148. Sulfur diffusion
   Sulfur [extracellular space] <-> Sulfur [cytosol]
   Genes: none (spontaneous)

149. Taurine transport via ABC system, EC 3.6.3.36
   ATP [cytosol] + H2O [cytosol] + Taurine [extracellular space] -> ADP [cytosol] + H+ [cytosol] + Phosphate [cytosol] + Taurine [cytosol]
   Genes: IMMFLOJA_04296 or (IMMFLOJA_03137 and IMMFLOJA_03138 and IMMFLOJA_03139)

150. Thymidine transport in via proton symport
   H+ [extracellular space] + Thymidine [extracellular space] -> H+ [cytosol] + Thymidine [cytosol]
   Genes: IMMFLOJA_00682 or IMMFLOJA_03075 or IMMFLOJA_03687 or IMMFLOJA_04776

151. Thiamine transport via ABC system
   ATP [cytosol] + H2O [cytosol] + Thiamin [extracellular space] -> ADP [cytosol] + H+ [cytosol] + Phosphate [cytosol] + Thiamin [cytosol]
   Genes: IMMFLOJA_03957 or IMMFLOJA_03958 or (IMMFLOJA_03957 and IMMFLOJA_03958)

152. Trehalose transport via PEP:Pyr PTS, EC 2.7.1.69
   Phosphoenolpyruvate [cytosol] + Trehalose [extracellular space] -> Pyruvate [cytosol] + Alpha,alpha'-Trehalose 6-phosphate [cytosol]
   Genes: IMMFLOJA_03774 or (IMMFLOJA_01377 and IMMFLOJA_01378 and IMMFLOJA_02856)

153. L tryptophan reversible transport via proton symport
   H+ [extracellular space] + L-Tryptophan [extracellular space] -> H+ [cytosol] + L-Tryptophan [cytosol]
   Genes: IMMFLOJA_00762

154. Thiosulfate transport via ABC system, EC 3.6.3.25
   ATP [cytosol] + H2O [cytosol] + Thiosulfate [extracellular space] -> ADP [cytosol] + H+ [cytosol] + Phosphate [cytosol] + Thiosulfate [cytosol]
   Genes: IMMFLOJA_05708

155. Tetracyline/H+ Antiport
   H+ [extracellular space] + Tetracycline [cytosol] -> H+ [cytosol] + Tetracycline [extracellular space]
   Genes: IMMFLOJA_03177

156. L tyrosine reversible transport via proton symport
   H+ [extracellular space] + L-Tyrosine [extracellular space] -> H+ [cytosol] + L-Tyrosine [cytosol]
   Genes: IMMFLOJA_00762

157. Urate permease
   H+ [extracellular space] + Urate [extracellular space] -> H+ [cytosol] + Urate [cytosol]
   Genes: IMMFLOJA_00363

158. Uracil transport in via proton symport
   H+ [extracellular space] + Uracil [extracellular space] -> H+ [cytosol] + Uracil [cytosol]
   Genes: IMMFLOJA_02487 or IMMFLOJA_03200

159. L-valine transport via ABC system
   ATP [cytosol] + H2O [cytosol] + L-Valine [extracellular space] -> ADP [cytosol] + H+ [cytosol] + Phosphate [cytosol] + L-Valine [cytosol]
   Genes: IMMFLOJA_01486 or IMMFLOJA_03739 or IMMFLOJA_03896 or (IMMFLOJA_00711 and IMMFLOJA_00712 and IMMFLOJA_00713)

160. L valine reversible transport via proton symport
   H+ [extracellular space] + L-Valine [extracellular space] -> H+ [cytosol] + L-Valine [cytosol]
   Genes: IMMFLOJA_01873 or IMMFLOJA_06141 or (IMMFLOJA_06140 and IMMFLOJA_06142)

161. Xanthine transport in via proton symport
   H+ [extracellular space] + Xanthine [extracellular space] -> H+ [cytosol] + Xanthine [cytosol]
   Genes: IMMFLOJA_00363 or IMMFLOJA_01826

162. D-xylose transport via ABC system
   ATP [cytosol] + H2O [cytosol] + D-Xylose [extracellular space] -> ADP [cytosol] + H+ [cytosol] + Phosphate [cytosol] + D-Xylose [cytosol]
   Genes: IMMFLOJA_05599 or (IMMFLOJA_02210 and IMMFLOJA_05031 and IMMFLOJA_05032 and IMMFLOJA_05034)

163. Facilitated diffusion
   Folate [extracellular space] -> Folate [cytosol]
   Genes: IMMFLOJA_05162 and IMMFLOJA_05163 and IMMFLOJA_05164

164. Acetoin transport via ABC system
   R Acetoin [extracellular space] + ATP [cytosol] + H2O [cytosol] -> R Acetoin [cytosol] + ADP [cytosol] + H+ [cytosol] + Phosphate [cytosol]
   Genes: IMMFLOJA_03667 or (IMMFLOJA_01408 and IMMFLOJA_01409 and IMMFLOJA_01410 and IMMFLOJA_02758 and IMMFLOJA_03745)

165. Acetoin efflux  via ABC system
   R Acetoin [cytosol] + ATP [cytosol] + H2O [cytosol] -> R Acetoin [extracellular space] + ADP [cytosol] + H+ [cytosol] + Phosphate [cytosol]
   Genes: IMMFLOJA_01408 and IMMFLOJA_01409 and IMMFLOJA_01410 and IMMFLOJA_02758 and IMMFLOJA_03745

166. Calcium efflux  via ABC system, EC 3.6.3.8
   ATP [cytosol] + Calcium [cytosol] + H2O [cytosol] -> ADP [cytosol] + Calcium [extracellular space] + H+ [cytosol] + Phosphate [cytosol]
   Genes: IMMFLOJA_02470

167. Citrate transport in via Ca complex
   Calcium [extracellular space] + Citrate [extracellular space] + H+ [extracellular space] -> Calcium [cytosol] + Citrate [cytosol] + H+ [cytosol]
   Genes: IMMFLOJA_02786

168. Calcium transport inout via proton antiporter
   Calcium [cytosol] + H+ [extracellular space] -> Calcium [extracellular space] + H+ [cytosol]
   Genes: IMMFLOJA_03832

169. Cobalt (Co+2) transport via diffusion (extracellular to cytoplasm)
   Co2+ [cytosol] <-> Co2+ [extracellular space]
   Genes: IMMFLOJA_01743 or IMMFLOJA_04579

170. Cobalt transport via ABC system
   ATP [cytosol] + Co2+ [extracellular space] + H2O [cytosol] -> ADP [cytosol] + Co2+ [cytosol] + H+ [cytosol] + Phosphate [cytosol]
   Genes: IMMFLOJA_00949 or IMMFLOJA_05035 or (IMMFLOJA_05162 and IMMFLOJA_05163 and IMMFLOJA_05164)

171. Copper transport via ABC system, EC 3.6.3.4
   ATP [cytosol] + Copper [extracellular space] + H2O [cytosol] -> ADP [cytosol] + Copper [cytosol] + H+ [cytosol] + Phosphate [cytosol]

172. Copper export via ATPase, EC 3.6.3.4
   ATP [cytosol] + Copper [cytosol] + H2O [cytosol] -> ADP [cytosol] + Copper [extracellular space] + H+ [cytosol] + Phosphate [cytosol]
   Genes: IMMFLOJA_00697 or IMMFLOJA_04976

173. LACLt2
   L-Lactate [extracellular space] <-> L-Lactate [cytosol]
   Genes: IMMFLOJA_03695

174. Malate HNa lactate antiporter
   2 H+ [extracellular space] + L-Lactate [cytosol] + L-Malate [extracellular space] + Sodium [cytosol] -> 2 H+ [cytosol] + L-Lactate [extracellular space] + L-Malate [cytosol] + Sodium [extracellular space]
   Genes: IMMFLOJA_00509

175. D-methionine transport via ABC system
   ATP [cytosol] + H2O [cytosol] + D-Methionine [extracellular space] -> ADP [cytosol] + H+ [cytosol] + D-Methionine [cytosol] + Phosphate [cytosol]
   Genes: IMMFLOJA_01859 or IMMFLOJA_05299 or IMMFLOJA_05708 or (IMMFLOJA_02758 and IMMFLOJA_05083) or (IMMFLOJA_05085 and IMMFLOJA_05400 and IMMFLOJA_05402) or (IMMFLOJA_05296 and IMMFLOJA_05297 and IMMFLOJA_05299)

176. Methionine antiporter
   H+ [extracellular space] + D-Methionine [cytosol] -> H+ [cytosol] + D-Methionine [extracellular space]
   Genes: IMMFLOJA_00224

177. Molybdate transport via ABC system, EC 3.6.3.29
   ATP [cytosol] + H2O [cytosol] + Molybdate [extracellular space] -> ADP [cytosol] + H+ [cytosol] + Molybdate [cytosol] + Phosphate [cytosol]
   Genes: IMMFLOJA_05055 or (IMMFLOJA_05055 and IMMFLOJA_05056 and IMMFLOJA_05057)

178. T06232b, EC 3.6.3.29
   ATP [cytosol] + H2O [cytosol] + Molybdate [cytosol] -> ADP [cytosol] + H+ [cytosol] + Molybdate [extracellular space] + Phosphate [cytosol]

179. Nitrite transport in via proton symport, reversible
   H+ [extracellular space] + Nitrite [extracellular space] -> H+ [cytosol] + Nitrite [cytosol]
   Genes: IMMFLOJA_00092

180. Nitrite transport out via proton antiport
   H+ [extracellular space] + Nitrite [cytosol] -> H+ [cytosol] + Nitrite [extracellular space]
   Genes: IMMFLOJA_00092 or IMMFLOJA_02116

181. D-ribose transport via ABC system, EC 3.6.3.17
   ATP [cytosol] + H2O [cytosol] + D-Ribose [extracellular space] -> ADP [cytosol] + H+ [cytosol] + Phosphate [cytosol] + D-Ribose [cytosol]
   Genes: IMMFLOJA_05599 or (IMMFLOJA_02792 and IMMFLOJA_02793) or (IMMFLOJA_02894 and IMMFLOJA_05599) or (IMMFLOJA_02897 and IMMFLOJA_05598) or (IMMFLOJA_02896 and IMMFLOJA_02897 and IMMFLOJA_02898 and IMMFLOJA_02899)

182. D ribose transport out via ABC system
   ATP [cytosol] + H2O [cytosol] + D-Ribose [cytosol] -> ADP [cytosol] + H+ [cytosol] + Phosphate [cytosol] + D-Ribose [extracellular space]
   Genes: IMMFLOJA_02896 and IMMFLOJA_02897 and IMMFLOJA_02898 and IMMFLOJA_02899

183. Zinc transport out via antiport
   H+ [extracellular space] + Potassium [extracellular space] + Zinc [cytosol] -> H+ [cytosol] + Potassium [cytosol] + Zinc [extracellular space]
   Genes: IMMFLOJA_00502

184. Zinc transport via ABC system, EC 3.6.3.5
   ATP [cytosol] + H2O [cytosol] + Zinc [extracellular space] -> ADP [cytosol] + H+ [cytosol] + Phosphate [cytosol] + Zinc [cytosol]
   Genes: IMMFLOJA_02823 or IMMFLOJA_03241 or IMMFLOJA_05035 or (IMMFLOJA_04049 and IMMFLOJA_04564) or (IMMFLOJA_01613 and IMMFLOJA_01614 and IMMFLOJA_04564)

Boundary reactions, extracellular space, both ways: Guanosine 3 phosphate; 4-Hydroxy-benzyl alcohol; L Arabinitol; Chloride.

Boundary reactions, cytosol, both ways: Arsenite; R R 2 3 Butanediol; Benzaldehyde; Phenylethyl alcohol.

Boundary reactions, extracellular space, leaves the system: Pimelate; Trithionate.

Subsystem: Transport